Pathway: Ribosome - Streptococcus pneumoniae SPN034156 (serotype 3)
KEGG pathway spne03010
Organism: Streptococcus pneumoniae SPN034156 (serotype 3) (Prokaryotes > Bacteria > Bacilli > Streptococcus)
Projected from a reference pathway through KEGG orthologs, so not all of it need apply to this organism.
Class: Genetic Information Processing > Translation

Genes
  rplA (SPN034156_16290): large subunit ribosomal protein L1 [K02863]
  rplJ (SPN034156_02740): large subunit ribosomal protein L10 [K02864]
  rplK (SPN034156_16280): large subunit ribosomal protein L11 [K02867]
  rplM (SPN034156_13680): large subunit ribosomal protein L13 [K02871]
  rplN (SPN034156_12980): large subunit ribosomal protein L14 [K02874]
  rplO (SPN034156_13070): large subunit ribosomal protein L15 [K02876]
  rplP (SPN034156_12950): large subunit ribosomal protein L16 [K02878]
  rplQ (SPN034156_13140): large subunit ribosomal protein L17 [K02879]
  rplR (SPN034156_13040): large subunit ribosomal protein L18 [K02881]
  rplS (SPN034156_02450): large subunit ribosomal protein L19 [K02884]
  rplT (SPN034156_19050): large subunit ribosomal protein L20 [K02887]
  rplU (SPN034156_01010): large subunit ribosomal protein L21 [K02888]
  rplV (SPN034156_12930): large subunit ribosomal protein L22 [K02890]
  rplW (SPN034156_12900): large subunit ribosomal protein L23 [K02892]
  rplX (SPN034156_12990): large subunit ribosomal protein L24 [K02895]
  rpmA (SPN034156_01030): large subunit ribosomal protein L27 [K02899]
  rpmB (SPN034156_14800): large subunit ribosomal protein L28 [K02902]
  rpmC (SPN034156_12960): large subunit ribosomal protein L29 [K02904]
  rplC (SPN034156_12880): large subunit ribosomal protein L3 [K02906]
  rpmD (SPN034156_13060): large subunit ribosomal protein L30 [K02907]
  rpmE (SPN034156_02510): large subunit ribosomal protein L31 [K02909]
  rpmF (SPN034156_09670): large subunit ribosomal protein L32 [K02911]
  rpmI (SPN034156_19040): large subunit ribosomal protein L35 [K02916]
  rplD (SPN034156_12890): large subunit ribosomal protein L4 [K02926]
  rplE (SPN034156_13000): large subunit ribosomal protein L5 [K02931]
  rplF (SPN034156_13030): large subunit ribosomal protein L6 [K02933]
  rplL (SPN034156_02730): large subunit ribosomal protein L7/L12 [K02935]
  rplI (SPN034156_10260): large subunit ribosomal protein L9 [K02939]
  rpsJ (SPN034156_12870): small subunit ribosomal protein S10 [K02946]
  rpsK (SPN034156_13120): small subunit ribosomal protein S11 [K02948]
  rpsL (SPN034156_13450): small subunit ribosomal protein S12 [K02950]
  rpsM (SPN034156_13110): small subunit ribosomal protein S13 [K02952]
  rpsO (SPN034156_05150): small subunit ribosomal protein S15 [K02956]
  rpsP (SPN034156_17490): small subunit ribosomal protein S16 [K02959]
  rpsQ (SPN034156_12970): small subunit ribosomal protein S17 [K02961]
  rpsR (SPN034156_04380): small subunit ribosomal protein S18 [K02963]
  rpsS (SPN034156_12920): small subunit ribosomal protein S19 [K02965]
  rpsB (SPN034156_10370): small subunit ribosomal protein S2 [K02967]
  rpsT (SPN034156_17980): small subunit ribosomal protein S20 [K02968]
  rpsU (SPN034156_03320): small subunit ribosomal protein S21 [K02970]
  rpsC (SPN034156_12940): small subunit ribosomal protein S3 [K02982]
  rpsD (SPN034156_11830): small subunit ribosomal protein S4 [K02986]
  rpsE (SPN034156_13050): small subunit ribosomal protein S5 [K02988]
  rpsF (SPN034156_04400): small subunit ribosomal protein S6 [K02990]
  rpsG (SPN034156_13460): small subunit ribosomal protein S7 [K02992]
  rpsH (SPN034156_13020): small subunit ribosomal protein S8 [K02994]
  rpsI (SPN034156_13690): small subunit ribosomal protein S9 [K02996]
